One subsystem of AGORA2 Enterococcus faecalis TX0109, a genome-scale metabolic model of Enterococcus faecalis TX0109, version 2.01: 6 reactions and 8 genes.

1. Alanyl Aminopeptidase (Cys-Gly), EC 3.4.11.1, 3.4.11.2, 3.4.11.23, 3.4.13.-, 3.4.13.18
   L-cysteinylglycine + H2O -> L-cysteine + Glycine  (cytosol)
   Genes: HMPREF9505_RS04230 or HMPREF9505_RS16950
   Rhea 28786; KEGG R00899; MetaNetX MNXR95828

2. Gamma-Glutamylcysteine Synthetase, EC 6.3.2.2
   ATP + L-cysteine + L-glutamate -> ADP + gamma-L-Glutamyl-L-cysteine + H+ + phosphate  (cytosol)
   Genes: HMPREF9505_RS14295
   Rhea 13288; KEGG R00894; MetaNetX MNXR100074

3. Glutathione Synthetase, EC 6.3.2.3
   ATP + gamma-L-Glutamyl-L-cysteine + Glycine -> ADP + Reduced glutathione + H+ + phosphate  (cytosol)
   Genes: HMPREF9505_RS14295
   Rhea 13560; KEGG R00497; MetaNetX MNXR100450

4. glutathione:NADP+ oxidoreductase (CoA-acylating)
   CoA + Reduced glutathione + NADP+ <-> CoA-glutathione + NADPH  (cytosol)
   Genes: HMPREF9505_RS07350 or WP_002405082.1

5. glutathione disulfide reductase, EC 1.8.1.7
   2 Reduced glutathione + NADP+ <-> Oxidized glutathione + H+ + NADPH  (cytosol)
   Genes: HMPREF9505_RS10590
   MetaNetX MNXR2826

6. trypanothione:hydroperoxide oxidoreductase
   N1,N8-Bis(glutathionyl)spermidine + Hydroperoxide <-> H2O + ROH + Trypanothione disulfide  (cytosol)
   Genes: WP_002398194.1 or WP_002356396.1

Genes: HMPREF9505_RS04230, HMPREF9505_RS16950, HMPREF9505_RS07350, WP_002405082.1, HMPREF9505_RS14295, HMPREF9505_RS10590, WP_002398194.1, WP_002356396.1

Subsystem: Glutathione metabolism